Cricetulus griseus (cnapy-org/metabolic-pathway-maps): TRANSPORT, NUCLEAR
Organism: Cricetulus griseus
65 reactions.

1. Tanslocation of 1-alpha,25-Dihydroxyvitamin D3 to nucleus
   1a25dhvitd3 m [cytosol] → 1a25dhvitd3 m [nucleus]

2. 35cGMP nuclear transport
   3',5'-Cyclic GMP [cytosol] ⇌ 3',5'-Cyclic GMP [nucleus]

3. Transport of GABA
   4-Aminobutanoate [cytosol] → 4-Aminobutanoate [nucleus]

4. Acetyl CoA transport  nuclear
   Acetyl-CoA [cytosol] ⇌ Acetyl-CoA [nucleus]

5. Acetylcholin transport, nuclear trhough pores
   Ach c [nucleus] ⇌ Ach c [cytosol]

6. N-acetylneuraminate nuclear import
   N-Acetylneuraminate [cytosol] → N-Acetylneuraminate [nucleus]

7. S-Adenosylhomocysteine transport, nucleus
   S-Adenosyl-L-homocysteine [cytosol] ⇌ S-Adenosyl-L-homocysteine [nucleus]

8. S-Adenosyl-L-methionine transport, nucleus
   S-Adenosyl-L-methionine [cytosol] ⇌ S-Adenosyl-L-methionine [nucleus]

9. ATP diffusion in nucleus
   ATP [cytosol] ⇌ ATP [nucleus]

10. Biocytin transport, nuclear
   Biocyt c [cytosol] ⇌ Biocyt c [nucleus]

11. Biotin transport, nuclear
   Biotin [cytosol] ⇌ Biotin [nucleus]

12. Choline transport, nuclear through pores
   Choline [cytosol] ⇌ Choline [nucleus]

13. CMP-Sia nuclear export
   CMP-N-acetylneuraminate [nucleus] → CMP-N-acetylneuraminate [cytosol]

14. CO2 nuclear transport via diffusion
   CO2 [nucleus] ⇌ CO2 [cytosol]

15. Coenzyme A transport  nuclear
   CoA [cytosol] ⇌ CoA [nucleus]

16. CTP diffusion in nucleus
   CTP [cytosol] ⇌ CTP [nucleus]

17. Cytidine  transport in nucleus
   Cytidine [cytosol] ⇌ Cytidine [nucleus]

18. DATP diffusion in nucleus
   DATP [cytosol] ⇌ DATP [nucleus]

19. DCTP diffusion in nucleus
   DCTP [cytosol] ⇌ DCTP [nucleus]

20. DGTP diffusion in nucleus
   DGTP [cytosol] ⇌ DGTP [nucleus]

21. DIDP nuclear transport
   DIDP [cytosol] ⇌ DIDP [nucleus]

22. DITP nuclear transport
   DITP [cytosol] ⇌ DITP [nucleus]

23. DNAD transport, nuclear trhough pore
   Deamino-NAD+ [cytosol] ⇌ Deamino-NAD+ [nucleus]

24. DTDP nuclear transport
   DTDP [cytosol] ⇌ DTDP [nucleus]

25. DTTP diffusion in nucleus
   DTTP [cytosol] ⇌ DTTP [nucleus]

26. DUDP nuclear transport
   DUDP [cytosol] ⇌ DUDP [nucleus]

27. DUMP nuclear transport
   DUMP [cytosol] ⇌ DUMP [nucleus]

28. Deoxyuridine  transport in nucleus
   Deoxyuridine [cytosol] ⇌ Deoxyuridine [nucleus]

29. Formate transport, nuclear
   Formate [cytosol] ⇌ Formate [nucleus]

30. GMP nuclear transport
   GMP [cytosol] ⇌ GMP [nucleus]

31. GTP diffusion in nucleus
   GTP [cytosol] ⇌ GTP [nucleus]

32. Hydrogen peroxide nuclear transport
   Hydrogen peroxide [cytosol] ⇌ Hydrogen peroxide [nucleus]

33. H2O transport  nuclear
   H2O [nucleus] ⇌ H2O [cytosol]

34. 4-hydroxyretinoic acid transport, Nuclear
   Hretn c [cytosol] ⇌ Hretn c [nucleus]

35. IDP nuclear transport
   IDP [cytosol] ⇌ IDP [nucleus]

36. ITP nuclear transport
   ITP [cytosol] ⇌ ITP [nucleus]

37. L-lysine transport, nuclear
   L-Lysine [cytosol] ⇌ L-Lysine [nucleus]

38. Inositol 1,3,4,5,6-pentakisphosphate nuclear transport (diffusion)
   1D myo Inositol 1 3 4 5 6 pentakisphosphate [cytosol] ⇌ 1D myo Inositol 1 3 4 5 6 pentakisphosphate [nucleus]

39. 1D-myo-Inositol 1,3,4,6-tetrakisphosphate nuclear transport (diffusion)
   Mi1346p c [cytosol] ⇌ Mi1346p c [nucleus]

40. Inositol 1,4-bisphosphate nuclear transport (diffusion)
   Mi14p c [cytosol] ⇌ Mi14p c [nucleus]

41. MI1P  Dtn
   1D-myo-Inositol 1-phosphate [cytosol] ⇌ 1D-myo-Inositol 1-phosphate [nucleus]

42. Inositol hexakisphosphate nuclear transport  diffusion
   Myo-Inositol hexakisphosphate [cytosol] ⇌ Myo-Inositol hexakisphosphate [nucleus]

43. NAD transport  nuclear through pores
   NAD+ [nucleus] ⇌ NAD+ [cytosol]

44. Ammonia nuclear transport
   Ammonium [cytosol] ⇌ Ammonium [nucleus]

45. NICRNT transport, nuclear trhough pore
   Nicotinate D-ribonucleotide [cytosol] ⇌ Nicotinate D-ribonucleotide [nucleus]

46. NMN transport, nuclear trhough pore
   NMN [cytosol] ⇌ NMN [nucleus]

47. Protein trimethyl lysine transport (nucleus to ER)
   Ntmelys n [nucleus] → Ntmelys n [endoplasmic reticulum]

48. Superoxide anion transport via diffusion (nucleus)
   Superoxide anion [cytosol] ⇌ Superoxide anion [nucleus]

49. O2 transport (diffusion), nucleus
   O2 [cytosol] ⇌ O2 [nucleus]

50. 4-oxo-retinoic acid transport, Nuclear
   Oretn c [cytosol] ⇌ Oretn c [nucleus]

51. 13-cis-4-oxo-retinoic acid transport, Nuclear
   13 cis oretn c [cytosol] ⇌ 13 cis oretn c [nucleus]

52. Phosphatidate transport, nuclear
   Phosphatidate(2-) [cytosol] ⇌ Phosphatidate(2-) [nucleus]

53. Phosphatidylinositol nuclear transport (diffusion)
   1-phosphatidyl-1D-myo-inositol(1-) [cytosol] ⇌ 1-phosphatidyl-1D-myo-inositol(1-) [nucleus]

54. Phosphatidylinositol 4,5-bisphosphate nuclear transport (diffusion)
   Phosphatidylinositol 4,5-bisphosphate [cytosol] ⇌ Phosphatidylinositol 4,5-bisphosphate [nucleus]

55. Phosphatidylinositol 4-phosphate nuclear transport (diffusion)
   1-phosphatidyl-1D-myo-inositol 4-phosphate(3-) [cytosol] ⇌ 1-phosphatidyl-1D-myo-inositol 4-phosphate(3-) [nucleus]

56. Peptide (lysine) nuclear transport via diffusion
   Peplys e [extracellular space] ⇌ Peplys e [nucleus]

57. Phosphate transport, nuclear
   Phosphate [nucleus] ⇌ Phosphate [cytosol]

58. 5-diphosphatidylinositol pentakisphosphate nuclear transport (diffusion)
   5 Diphosphoinositol pentakisphosphate [cytosol] ⇌ 5 Diphosphoinositol pentakisphosphate [nucleus]

59. Diphosphatidylinositol tetrakisphosphate nuclear transport (diffusion)
   Diphosphoinositol tetrakisphosphate [cytosol] ⇌ Diphosphoinositol tetrakisphosphate [nucleus]

60. Inorganic triphosphate transport through nuclear pore
   Inorganic triphosphate [cytosol] ⇌ Inorganic triphosphate [nucleus]

61. Transport reaction
   Diphosphate [cytosol] ⇌ Diphosphate [nucleus]

62. Retinoate transport, nuclear
   Retn c [cytosol] ⇌ Retn c [nucleus]

63. 13-cis-retinoic acid transport, nuclear
   13 cis retn c [cytosol] ⇌ 13 cis retn c [nucleus]

64. Uridine  transport in nucleus
   Uridine [cytosol] ⇌ Uridine [nucleus]

65. UTP diffusion in nucleus
   UTP [cytosol] ⇌ UTP [nucleus]